One subsystem of Generated from BioCyc Pathway/Genome Database (bernardnguyen/RetSynth), a genome-scale metabolic model of an organism or community that the file does not name: 8 reactions and 3 genes.

- theophylline + NADH + oxygen + H+ → 3-methylxanthine + formaldehyde + NAD+ + H2O in the CCO-CYTOSOL. RXN-13108-CPD-12479/NADH/OXYGEN-MOLECULE/PROTON//3-METHYLXANTHINE/FORMALDEHYDE/NAD/WATER.79. (EC 1.14.13.178), encoded by G-14969 and G-14971.
- 3-methylxanthine + NADH + oxygen + H+ → xanthine + formaldehyde + NAD+ + H2O in the CCO-CYTOSOL. RXN-13109-3-METHYLXANTHINE/NADH/OXYGEN-MOLECULE/PROTON//XANTHINE/FORMALDEHYDE/NAD/WATER.78. (EC 1.14.13.179), encoded by G-14969 and G-14972.
- 3-methylxanthine + NADPH + oxygen + H+ → xanthine + formaldehyde + NADP+ + H2O in the CCO-CYTOSOL. RXN-13109-3-METHYLXANTHINE/NADPH/OXYGEN-MOLECULE/PROTON//XANTHINE/FORMALDEHYDE/NADP/WATER.80. (EC 1.14.13.179), encoded by G-14969 and G-14972.
- theophylline + NADPH + oxygen + H+ → 3-methylxanthine + formaldehyde + NADP+ + H2O in the CCO-CYTOSOL. RXN-13108-CPD-12479/NADPH/OXYGEN-MOLECULE/PROTON//3-METHYLXANTHINE/FORMALDEHYDE/NADP/WATER.81. (EC 1.14.13.178), encoded by G-14969 and G-14971.
- theophylline + NADH + oxygen + H+ → 1-methylxanthine + formaldehyde + NAD+ + H2O in the CCO-CYTOSOL. RXN-13110-CPD-12479/NADH/OXYGEN-MOLECULE/PROTON//CPD-9025/FORMALDEHYDE/NAD/WATER.71. (EC 1.14.13.179), encoded by G-14969 and G-14972.
- 1-methylxanthine + NADH + oxygen + H+ → xanthine + formaldehyde + NAD+ + H2O in the CCO-CYTOSOL. RXN-13111-CPD-9025/NADH/OXYGEN-MOLECULE/PROTON//XANTHINE/FORMALDEHYDE/NAD/WATER.70. (EC 1.14.13.178), encoded by G-14969 and G-14971.
- 1-methylxanthine + NADPH + oxygen + H+ → xanthine + formaldehyde + NADP+ + H2O in the CCO-CYTOSOL. RXN-13111-CPD-9025/NADPH/OXYGEN-MOLECULE/PROTON//XANTHINE/FORMALDEHYDE/NADP/WATER.72. (EC 1.14.13.178), encoded by G-14969 and G-14971.
- theophylline + NADPH + oxygen + H+ → 1-methylxanthine + formaldehyde + NADP+ + H2O in the CCO-CYTOSOL. RXN-13110-CPD-12479/NADPH/OXYGEN-MOLECULE/PROTON//CPD-9025/FORMALDEHYDE/NADP/WATER.73. (EC 1.14.13.179), encoded by G-14969 and G-14972.

Subsystem: theophylline degradation